Pathway: Breast cancer - Canis lupus dingo (dingo)
KEGG pathway clud05224
Organism: Canis lupus dingo (dingo) (Eukaryotes > Animals > Mammals > Carnivora)
Projected from a reference pathway through KEGG orthologs, so not all of it need apply to this organism.
Class: Human Diseases > Cancer: specific types

Breast cancer is the leading cause of cancer death among women worldwide. The vast majority of breast cancers are carcinomas that originate from cells lining the milk-forming ducts of the mammary gland. The molecular subtypes of breast cancer, which are based on the presence or absence of hormone receptors (estrogen and progesterone subtypes) and human epidermal growth factor receptor-2 (HER2), include: hormone receptor positive and HER2 negative (luminal A subtype), hormone receptor positive and HER2 positive (luminal B subtype), hormone receptor negative and HER2 positive (HER2 positive), and hormone receptor negative and HER2 negative (basal-like or triple-negative breast cancers (TNBCs)). Hormone receptor positive breast cancers are largely driven by the estrogen/ER pathway. In HER2 positive breast tumours, HER2 activates the PI3K/AKT and the RAS/RAF/MAPK pathways, and stimulate cell growth, survival and differentiation. In patients suffering from TNBC, the deregulation of various signalling pathways (Notch and Wnt/beta-catenin), EGFR protein have been confirmed. In the case of breast cancer only 8% of all cancers are hereditary, a phenomenon linked to genetic changes in BRCA1 or BRCA2. Somatic mutations in only three genes (TP53, PIK3CA and GATA3) occurred at >10% incidence across all breast cancers.

## Interactions and regulation (reference wiring, genes placed by orthology)
* Estradiol-17beta binds the complex of NCOA1/NCOA3 + FOS/JUN/SP1 + ESR1/ESR2.
* ESR1/ESR2 induces expression of CCND1 and MYC.
* Estradiol-17beta binds ESR1/ESR2.
* Progesterone binds PGR.
* Estradiol-17beta binds the complex of NCOA1/NCOA3 + ESR1/ESR2.
* Progesterone binds the complex of PGR + NCOA1/NCOA3.
* FGF1 group (FGF1, FGF2, FGF5, FGF10, FGF18, FGF3, FGF4, FGF22, FGF6, FGF9, FGF17, FGF16, FGF8, FGF20, FGF7, FGF19, FGF21, FGF23) activates FGFR1.
* FGFR1 activates SHC1 group (SHC1, SHC2, SHC3, SHC4) and PIK3CD group (PIK3CD, PIK3CB, PIK3CA, PIK3R3, PIK3R1, PIK3R2).
* SHC1 group activates GRB2.
* GRB2 activates SOS2/SOS1.
* SOS2/SOS1 activates HRAS/KRAS/NRAS.
* HRAS/KRAS/NRAS activates ARAF/BRAF/RAF1.
* ARAF/BRAF/RAF1 activates MAP2K1/MAP2K2 by phosphorylation.
* MAP2K1/MAP2K2 activates MAPK3/MAPK1/112669083 [ERK] by phosphorylation.
* PIK3CD group activates Phosphatidylinositol-3,4,5-trisphosphate.
* Phosphatidylinositol-3,4,5-trisphosphate activates AKT2/AKT3/AKT1.
* AKT2/AKT3/AKT1 indirectly activates MTOR.
* MTOR activates RPS6KB1/RPS6KB2.
* ERBB2 activates SHC1 group and PIK3CD group.
* PTEN inhibits Phosphatidylinositol-3,4,5-trisphosphate by dephosphorylation.
* PGR induces expression of WNT1/WNT4 and TNFSF11.
* IGF1 activates IGF1R.
* IGF1R activates SHC1 group and PIK3CD group.
* EGF activates 112661500 [EGFR].
* 112661500 [EGFR] activates SHC1 group and PIK3CD group.
* TP53 has lost its interaction with CDKN1A, GADD45A/GADD45G/GADD45B, BAX, BAK1, DDB2 and POLK.
* The complex of CDK4/CDK6/112654545 [CDK4] + CCND1 phosphorylates RB1.
* RB1 dissociates from E2F1/E2F2/E2F3.
* JAG1/JAG2 activates NOTCH1 group (NOTCH1, NOTCH2, NOTCH3, NOTCH4).
* NOTCH1 group induces expression of ERBB2, HES1/HES5, HEYL/HEY2/HEY1 and FLT4.
* HES1/HES5 induces expression of CCND1, CDKN1A, MYC, NFKB2 and ERBB2.
* HEYL/HEY2/HEY1 induces expression of CCND1, CDKN1A, MYC, NFKB2 and ERBB2.
* KIT activates SHC1 group and PIK3CD group.
* DLL3/DLL1/DLL4 activates NOTCH1 group.
* WNT2B group (WNT2B, WNT2, WNT3, WNT3A, WNT4, WNT5A, WNT5B, WNT6, WNT7A, WNT7B, WNT8A, WNT8B, WNT9B, WNT9A, WNT10A, WNT10B, WNT11, WNT16, WNT1) activates the complex of LRP5/LRP6 + FZD7 group (FZD7, FZD1, FZD2, FZD3, FZD4, FZD5, FZD8, FZD6, FZD9, FZD10).
* FZD7 group activates DVL1/DVL2/DVL3.
* DVL1/DVL2/DVL3 inhibits GSK3B.
* GSK3B inhibits CTNNB1 by phosphorylation.
* GSK3B binds AXIN1/AXIN2.
* AXIN1/AXIN2 binds APC/APC2.
* CTNNB1 binds CSNK1A1.
* CTNNB1 activates TCF7 group (TCF7, TCF7L1, TCF7L2, LEF1).
* TCF7 group induces expression of MYC and CCND1.
* 112672132 [FRAT1]/112672133 [FRAT2] binds DVL1/DVL2/DVL3.

## Genes
* WNT2B (112663902): protein Wnt-2b [K00182]
* WNT2 (112670801): protein Wnt-2 isoform X2 [K00182]
* WNT3 (112652965): proto-oncogene Wnt-3 [K00312]
* WNT3A (112665303): protein Wnt-3a [K00312]
* WNT4 (112660019): protein Wnt-4 isoform X1 [K00408]
* WNT5A (112665934): protein Wnt-5a isoform X1 [K00444]
* WNT5B (112668992): protein Wnt-5b [K00444]
* WNT6 (112656503): protein Wnt-6 [K00445]
* WNT7A (112660989): protein Wnt-7a isoform X1 [K00572]
* WNT7B (112666027): protein Wnt-7b isoform X5 [K00572]
* WNT8A (112650067): protein Wnt-8a isoform X1 [K00714]
* WNT8B (112672198): protein Wnt-8b [K00714]
* PIK3CD (112646871): phosphatidylinositol 4,5-bisphosphate 3-kinase catalytic subunit delta isoform isoform X5 [K00922; EC 2.7.1.153]
* PIK3CB (112661215): phosphatidylinositol 4,5-bisphosphate 3-kinase catalytic subunit beta isoform [K00922; EC 2.7.1.153]
* PIK3CA (112662621): phosphatidylinositol 4,5-bisphosphate 3-kinase catalytic subunit alpha isoform [K00922; EC 2.7.1.153]
* WNT9B (112652984): protein Wnt-9b [K01064]
* WNT9A (112665302): protein Wnt-9a [K01064]
* PTEN (112656209): phosphatidylinositol 3,4,5-trisphosphate 3-phosphatase and dual-specificity protein phosphatase PTEN isoform X3 [K01110; EC 3.1.3.16, 3.1.3.48, 3.1.3.67]
* WNT10A (112656502): protein Wnt-10a [K01357]
* WNT10B (112678278): protein Wnt-10b isoform X2 [K01357]
* WNT11 (112642157): protein Wnt-11 [K01384]
* WNT16 (112678075): protein Wnt-16 [K01558]
* APC (112653650): adenomatous polyposis coli protein isoform X1 [K02085]
* APC2 (112666189): adenomatous polyposis coli protein 2 isoform X3 [K02085]
* 112654545: LOW QUALITY PROTEIN: cyclin-dependent kinase 4-like [K02089; EC 2.7.11.22]
* CDK4 (112677962): cyclin-dependent kinase 4 [K02089; EC 2.7.11.22]
* CDK6 (112674930): cyclin-dependent kinase 6 isoform X1 [K02091; EC 2.7.11.22]
* CTNNB1 (112668716): catenin beta-1 isoform X1 [K02105]
* AXIN1 (112640639): axin-1 isoform X2 [K02157]
* BAX (112645177): apoptosis regulator BAX [K02159]
* FZD2 (112655297): frizzled-2 [K02235]
* FZD3 (112669675): frizzled-3 isoform X1 [K02329]
* DVL1 (112647012): segment polarity protein dishevelled homolog DVL-1 isoform X1 [K02353]
* DVL2 (112647486): segment polarity protein dishevelled homolog DVL-2 isoform X1 [K02353]
* DVL3 (112662657): segment polarity protein dishevelled homolog DVL-3 isoform X2 [K02353]
* FZD4 (112642049): frizzled-4 [K02354]
* FZD5 (112656460): frizzled-5 [K02375]
* FZD8 (112678994): frizzled-8 [K02375]
* FZD6 (112662097): frizzled-6 isoform X1 [K02376]
* FZD7 (112656639): frizzled-7 [K02432]
* FZD1 (112674955): frizzled-1 [K02432]
* NOTCH1 (112677443): Notch 1 [K02599]
* TCF7 (112650538): transcription factor 7 isoform X3 [K02620]
* PIK3R3 (112642563): phosphatidylinositol 3-kinase regulatory subunit gamma isoform X1 [K02649]
* PIK3R1 (112660199): phosphatidylinositol 3-kinase regulatory subunit alpha isoform X1 [K02649]
* PIK3R2 (112666735): phosphatidylinositol 3-kinase regulatory subunit beta [K02649]
* HRAS (112663536): GTPase HRas isoform X1 [K02833]
* FZD9 (112646159): frizzled-9 [K02842]
* FZD10 (112676414): frizzled-10 [K02842]
* LRP5 (112659229): low-density lipoprotein receptor-related protein 5 isoform X1 [K03068]
* LRP6 (112665398): low-density lipoprotein receptor-related protein 6 isoform X1 [K03068]
* 112672132: proto-oncogene FRAT1-like [K03069]
* GSK3B (112677588): glycogen synthase kinase-3 beta isoform X3 [K03083; EC 2.7.11.26]
* 112672133: LOW QUALITY PROTEIN: GSK-3-binding protein FRAT2-like [K03096]
* SOS2 (112657995): son of sevenless homolog 2 isoform X1 [K03099]
* SOS1 (112664493): son of sevenless homolog 1 isoform X1 [K03099]
* WNT1 (112678279): proto-oncogene Wnt-1 isoform X1 [K03209]
* POLK (112653354): DNA polymerase kappa isoform X1 [K03511; EC 2.7.7.7]
* EGF (112671646): pro-epidermal growth factor isoform X1 [K04357]
* FGF5 (112646589): fibroblast growth factor 5 isoform X1 [K04358]
* FGF10 (112651446): fibroblast growth factor 10 [K04358]
* FGF18 (112651532): fibroblast growth factor 18 isoform X1 [K04358]
* FGF3 (112663090): fibroblast growth factor 3 [K04358]
* FGF4 (112663188): fibroblast growth factor 4 [K04358]
* FGF22 (112666152): fibroblast growth factor 22 isoform X1 [K04358]
* FGF6 (112669052): fibroblast growth factor 6 [K04358]
* FGF9 (112669538): fibroblast growth factor 9 [K04358]
* FGF17 (112669777): fibroblast growth factor 17 isoform X1 [K04358]
* FGF16 (112671881): fibroblast growth factor 16 [K04358]
* FGF8 (112672591): fibroblast growth factor 8 [K04358]
* FGF20 (112675596): fibroblast growth factor 20 [K04358]
* FGF7 (112675956): fibroblast growth factor 7 [K04358]
* 112661500: epidermal growth factor receptor isoform X1 [K04361; EC 2.7.10.1]
* FGFR1 (112649669): fibroblast growth factor receptor 1 isoform X1 [K04362; EC 2.7.10.1]
* GRB2 (112672798): growth factor receptor-bound protein 2 [K04364]
* BRAF (112650991): serine/threonine-protein kinase B-raf isoform X5 [K04365; EC 2.7.11.1]
* RAF1 (112661394): RAF proto-oncogene serine/threonine-protein kinase isoform X1 [K04366; EC 2.7.11.1]
* MAP2K1 (112675721): dual specificity mitogen-activated protein kinase kinase 1 [K04368; EC 2.7.12.2]
* MAP2K2 (112666294): dual specificity mitogen-activated protein kinase kinase 2 isoform X1 [K04369; EC 2.7.12.2]
* MAPK3 (112640050): mitogen-activated protein kinase 3 isoform X1 [K04371; EC 2.7.11.24]
* 112669083: mitogen-activated protein kinase 3-like [K04371; EC 2.7.11.24]
* MAPK1 (112677029): mitogen-activated protein kinase 1 [K04371; EC 2.7.11.24]
* MYC (112662261): myc proto-oncogene protein [K04377]
* FOS (112657374): protein c-Fos [K04379]
* AXIN2 (112652925): axin-2 isoform X1 [K04385]
* GADD45A (112641088): growth arrest and DNA damage-inducible protein GADD45 alpha [K04402]
* GADD45G (112644859): growth arrest and DNA damage-inducible protein GADD45 gamma [K04402]
* GADD45B (112666236): growth arrest and DNA damage-inducible protein GADD45 beta [K04402]
* JUN (112647115): transcription factor Jun [K04448]
* TP53 (112647438): cellular tumor antigen p53 [K04451]
* AKT2 (112645463): RAC-beta serine/threonine-protein kinase isoform X1 [K04456; EC 2.7.11.1]
* AKT3 (112648737): RAC-gamma serine/threonine-protein kinase isoform X1 [K04456; EC 2.7.11.1]
* AKT1 (112658031): RAC-alpha serine/threonine-protein kinase [K04456; EC 2.7.11.1]
* NFKB2 (112672242): nuclear factor NF-kappa-B p100 subunit isoform X1 [K04469]
* TCF7L1 (112664304): transcription factor 7-like 1 [K04490]
* TCF7L2 (112672346): transcription factor 7-like 2 isoform X1 [K04491]
* LEF1 (112671621): lymphoid enhancer-binding factor 1 isoform X1 [K04492]
* CCND1 (112663184): G1/S-specific cyclin-D1 [K04503]
* SP1 (112667184): transcription factor Sp1 isoform X1 [K04684]
* RPS6KB1 (112655510): ribosomal protein S6 kinase beta-1 isoform X1 [K04688; EC 2.7.11.1]
* RPS6KB2 (112659290): ribosomal protein S6 kinase beta-2 isoform X1 [K04688; EC 2.7.11.1]
* ERBB2 (112655065): receptor tyrosine-protein kinase erbB-2 isoform X1 [K05083; EC 2.7.10.1]
* IGF1R (112653816): insulin-like growth factor 1 receptor isoform X1 [K05087; EC 2.7.10.1]
* KIT (112652143): mast/stem cell growth factor receptor Kit isoform X1 [K05091; EC 2.7.10.1]
* FLT4 (112659573): vascular endothelial growth factor receptor 3 isoform X1 [K05097; EC 2.7.10.1]
* IGF1 (112654388): insulin-like growth factor I isoform X2 [K05459]
* TNFSF11 (112678837): tumor necrosis factor ligand superfamily member 11 [K05473]
* DLL3 (112645478): delta [K06051]
* DLL1 (112658511): delta [K06051]
* DLL4 (112676099): delta [K06051]
* JAG1 (112673588): jagged-1 [K06052]
* HES1 (112678687): transcription factor HES-1 [K06054]
* HES5 (112646973): LOW QUALITY PROTEIN: transcription factor HES-5 [K06055]
* SHC1 (112648956): SHC-transforming protein 1 isoform X1 [K06279]
* RB1 (112678896): retinoblastoma-associated protein isoform X2 [K06618]
* E2F3 (112657478): transcription factor E2F3 isoform X3 [K06620]
* CDKN1A (112641497): cyclin-dependent kinase inhibitor 1 [K06625]
* MTOR (112678102): serine/threonine-protein kinase mTOR [K07203; EC 2.7.11.1]
* KRAS (112665533): GTPase KRas isoform X1 [K07827]
* NRAS (112664166): GTPase NRas [K07828]
* ESR1 (112644313): estrogen receptor isoform X2 [K08550]
* ESR2 (112657266): estrogen receptor beta [K08551]
* PGR (112643066): progesterone receptor isoform X1 [K08556]
* BRCA2 (112669432): breast cancer type 2 susceptibility protein isoform X1 [K08775]
* ARAF (112673245): serine/threonine-protein kinase A-Raf [K08845; EC 2.7.11.1]
* CSNK1A1 (112651839): casein kinase I isoform X3 [K08957; EC 2.7.11.1]
* HEYL (112642330): hairy/enhancer-of-split related with YRPW motif-like protein [K09091]
* HEY2 (112644529): hairy/enhancer-of-split related with YRPW motif protein 2 isoform X1 [K09091]
* HEY1 (112678647): hairy/enhancer-of-split related with YRPW motif protein 1 [K09091]
* NCOA1 (112664698): nuclear receptor coactivator 1 isoform X1 [K09101; EC 2.3.1.48]
* E2F2 (112660192): transcription factor E2F2 [K09389]
* DDB2 (112663311): DNA damage-binding protein 2 isoform X2 [K10140]
* BRCA1 (112655359): breast cancer type 1 susceptibility protein isoform X1 [K10605; EC 2.3.2.27]
* NCOA3 (112674079): nuclear receptor coactivator 3 isoform X1 [K11256; EC 2.3.1.48]
* BAK1 (112641425): bcl-2 homologous antagonist/killer isoform X1 [K14021]
* SHC2 (112666141): SHC-transforming protein 2 isoform X3 [K17447]
* SHC3 (112644865): SHC-transforming protein 3 [K17448]
* SHC4 (112675960): SHC-transforming protein 4 isoform X1 [K17449]
* E2F1 (112673817): transcription factor E2F1 isoform X2 [K17454]
* FGF1 (112659082): fibroblast growth factor 1 isoform X2 [K18496]
* FGF2 (112642713): fibroblast growth factor 2 isoform X2 [K18497]
* NOTCH2 (112664097): Notch 2 [K20994]
* NOTCH3 (112666656): Notch 3 [K20995]
* NOTCH4 (112641357): Notch 4 [K20996]
* JAG2 (112657342): jagged-2 [K21635]
* FGF23 (112669051): fibroblast growth factor 23 [K22428]
* FGF21 (112645189): fibroblast growth factor 21 [K22429]
* FGF19 (112663089): fibroblast growth factor 19 [K22603]
